Pathway: Carbon fixation in photosynthetic organisms - Buchnera aphidicola (Cinara tujafilina)
KEGG pathway baj00710
Organism: Buchnera aphidicola (Cinara tujafilina) (Prokaryotes > Bacteria > Enterobacteria > Buchnera)
Genes are placed on KEGG's reference pathway by orthology. The organism may not use every step.
Only part of this genome's gene assignments is listed here.
Class: Metabolism > Energy metabolism

Reductive pentose phosphate cycle (Calvin cycle) (module M00165, partly present):
(1) CO2 + D-Ribulose 1,5-bisphosphate => 3-Phospho-D-glycerate. Reaction R00024.
(2) 3-Phospho-D-glycerate => 3-Phospho-D-glyceroyl phosphate. ATP + 3-Phospho-D-glycerate <=> ADP + 3-Phospho-D-glyceroyl phosphate (R01512, EC 2.7.2.3). Catalysed by phosphoglycerate kinase: pgk (BCTU_293).
(3) 3-Phospho-D-glyceroyl phosphate => D-Glyceraldehyde 3-phosphate. D-Glyceraldehyde 3-phosphate + Orthophosphate + NAD+ <=> 3-Phospho-D-glyceroyl phosphate + NADH + H+ (R01061, EC 1.2.1.12). Catalysed by glyceraldehyde 3-phosphate dehydrogenase (phosphorylating): gapA (BCTU_191).
(4) D-Glyceraldehyde 3-phosphate <=> Glycerone phosphate (R01015, EC 5.3.1.1). Catalysed by triosephosphate isomerase (TIM): tpiA (BCTU_198).
(5) D-Glyceraldehyde 3-phosphate + Glycerone phosphate => D-Fructose 1,6-bisphosphate. D-Fructose 1,6-bisphosphate <=> Glycerone phosphate + D-Glyceraldehyde 3-phosphate (R01068, EC 4.1.2.13). Catalysed by fructose-bisphosphate aldolase, class II: fba (BCTU_294).
(6) D-Fructose 1,6-bisphosphate => D-Fructose 6-phosphate. Reaction R00762.
(7) D-Fructose 6-phosphate + D-Glyceraldehyde 3-phosphate <=> D-Erythrose 4-phosphate + D-Xylulose 5-phosphate (R01067, EC 2.2.1.1). Catalysed by transketolase: tktB (BCTU_059).
(8) D-Erythrose 4-phosphate + Glycerone phosphate => Sedoheptulose 1,7-bisphosphate. Sedoheptulose 1,7-bisphosphate <=> Glycerone phosphate + D-Erythrose 4-phosphate (R01829, EC 4.1.2.13). Catalysed by fructose-bisphosphate aldolase, class II: fba.
(9) From the product of step 7: D-Erythrose 4-phosphate + D-Fructose 6-phosphate => Sedoheptulose 7-phosphate + D-Glyceraldehyde 3-phosphate. Sedoheptulose 7-phosphate + D-Glyceraldehyde 3-phosphate <=> D-Erythrose 4-phosphate + D-Fructose 6-phosphate (R08575, EC 2.2.1.2). Catalysed by transaldolase: talA (BCTU_058).
(10) From the product of step 8: Sedoheptulose 1,7-bisphosphate => Sedoheptulose 7-phosphate. Reaction R01845.
(11) Sedoheptulose 7-phosphate + D-Glyceraldehyde 3-phosphate <=> D-Ribose 5-phosphate + D-Xylulose 5-phosphate (R01641, EC 2.2.1.1). Catalysed by transketolase: tktB.
(12) D-Ribose 5-phosphate <=> D-Ribulose 5-phosphate (R01056, EC 5.3.1.6). Catalysed by ribose 5-phosphate isomerase A: rpiA (BCTU_273).
(13) From the product of step 11: D-Xylulose 5-phosphate => D-Ribulose 5-phosphate. D-Ribulose 5-phosphate <=> D-Xylulose 5-phosphate (R01529, EC 5.1.3.1). Catalysed by ribulose-phosphate 3-epimerase: rpe (BCTU_362).
(14) D-Ribulose 5-phosphate => D-Ribulose 1,5-bisphosphate. Reaction R01523.
